Nucleotide excision repair - Vibrio anguillarum M3
KEGG pathway lag03420
Organism: Vibrio anguillarum M3 (Prokaryotes > Bacteria > other Gammaproteobacteria > Vibrio)
Genes are placed on KEGG's reference pathway by orthology. The organism may not use every step.
Only part of this genome's gene assignments is listed here.
Class: Genetic Information Processing > Replication and repair

[Genes]
- ligA (N175_10740): DNA ligase (NAD+) [K01972; EC 6.5.1.2]
- uvrD (N175_01745): ATP-dependent DNA helicase UvrD/PcrA/SRS2 [K03657; EC 5.6.2.4]
- N175_10425: excinuclease ABC subunit B [K03702]
- uvrC (N175_06985): excinuclease ABC subunit C [K03703]
